Glycosylphosphatidylinositol (GPI)-anchor biosynthesis in Homo sapiens
Subsystem of ecModel_batch (SysBioChalmers/EnzymeConstrained_humanModels), a genome-scale metabolic model of Homo sapiens. It holds 50 reactions and 24 genes.

1. (arm) (arm_HMR_8379)
   PI pool + UDP-N-acetylglucosamine → pmet_HMR_8379  (cytosol)
   Genes: (PIGQ and PIGH and PIGC and PIGA) or HERC3 or PYURF or PIGP

2. (No1) (HMR_8379No1)
   pmet_HMR_8379 [cytosol] + 0.00029869 prot_P37287 [extracellular] + 0.00029869 prot_Q14442 [extracellular] + 0.00029869 prot_Q92535 [extracellular] + 0.00029869 prot_Q9BRB3 [extracellular] → H+ [cytosol] + N-acetyl-D-glucosaminylphosphatidylinositol [cytosol] + UDP [cytosol]
   Genes: PIGQ and PIGH and PIGC and PIGA

3. (No1) (HMR_8380No1)
   H2O [cytosol] + N-acetyl-D-glucosaminylphosphatidylinositol [cytosol] + 1.6614e-07 prot_Q9Y2B2 [extracellular] → 6-(alpha-D-glucosaminyl)-1-phosphatidyl-1D-myo-inositol [cytosol] + acetate [cytosol]
   Genes: PIGL

4. HMR_8381, EC 2.3.-.-
   6-(alpha-D-glucosaminyl)-1-phosphatidyl-1D-myo-inositol + palmitoyl-CoA → CoA + glucosaminyl-acylphosphatidylinositol  (cytosol)
   Genes: PIGW

5. (No2) (HMR_8379No2)
   pmet_HMR_8379 [cytosol] + 2.4155e-07 prot_Q15034 [extracellular] → H+ [cytosol] + N-acetyl-D-glucosaminylphosphatidylinositol [cytosol] + UDP [cytosol]
   Genes: HERC3

6. (No3) (HMR_8379No3)
   pmet_HMR_8379 [cytosol] + 0.00029869 prot_Q96I23 [extracellular] → H+ [cytosol] + N-acetyl-D-glucosaminylphosphatidylinositol [cytosol] + UDP [cytosol]
   Genes: PYURF

7. (No4) (HMR_8379No4)
   pmet_HMR_8379 [cytosol] + 0.00029869 prot_P57054 [extracellular] → H+ [cytosol] + N-acetyl-D-glucosaminylphosphatidylinositol [cytosol] + UDP [cytosol]
   Genes: PIGP

8. (arm) (arm_HMR_7185)
   PI pool + UDP-N-acetylglucosamine → pmet_HMR_7185  (endoplasmic reticulum)
   Genes: (PIGQ and PIGH and PIGC and PIGA) or HERC3 or PYURF or PIGP

9. (No1) (HMR_7185No1)
   0.00029869 prot_P37287 [extracellular] + 0.00029869 prot_Q14442 [extracellular] + 0.00029869 prot_Q92535 [extracellular] + 0.00029869 prot_Q9BRB3 [extracellular] + pmet_HMR_7185 [endoplasmic reticulum] → H+ [endoplasmic reticulum] + N-acetyl-D-glucosaminylphosphatidylinositol [endoplasmic reticulum] + UDP [endoplasmic reticulum]
   Genes: PIGQ and PIGH and PIGC and PIGA

10. (No1) (HMR_7186No1)
   H2O [endoplasmic reticulum] + N-acetyl-D-glucosaminylphosphatidylinositol [endoplasmic reticulum] + 1.6614e-07 prot_Q9Y2B2 [extracellular] → 6-(alpha-D-glucosaminyl)-1-phosphatidyl-1D-myo-inositol [endoplasmic reticulum] + acetate [endoplasmic reticulum]
   Genes: PIGL

11. HMR_7187, EC 2.3.-.-
   6-(alpha-D-glucosaminyl)-1-phosphatidyl-1D-myo-inositol + palmitoyl-CoA → CoA + glucosaminyl-acylphosphatidylinositol  (endoplasmic reticulum)
   Genes: PIGW

12. (No1) (HMR_8383No1)
   dolichyl-phosphate-D-mannose [endoplasmic reticulum] + glucosaminyl-acylphosphatidylinositol [endoplasmic reticulum] + 5.0875e-08 prot_Q9H3S5 [extracellular] + 5.0875e-08 prot_Q8TBF5 [extracellular] → dolichyl-phosphate [endoplasmic reticulum] + H+ [endoplasmic reticulum] + mgacpail heparan sulfate [endoplasmic reticulum]
   Genes: PIGM and PIGX

13. (No1) (HMR_8384No1)
   dolichyl-phosphate-D-mannose [endoplasmic reticulum] + mgacpail heparan sulfate [endoplasmic reticulum] + 5.0875e-08 prot_Q9NUD9 [extracellular] → dolichyl-phosphate [endoplasmic reticulum] + H+ [endoplasmic reticulum] + m2gacpail heparan sulfate [endoplasmic reticulum]
   Genes: PIGV

14. (No1) (HMR_8385No1)
   dolichyl-phosphate-D-mannose [endoplasmic reticulum] + m2gacpail heparan sulfate [endoplasmic reticulum] + 5.0875e-08 prot_Q92521 [extracellular] → dolichyl-phosphate [endoplasmic reticulum] + H+ [endoplasmic reticulum] + m3gacpail heparan sulfate [endoplasmic reticulum]
   Genes: PIGB

15. (arm) (arm_HMR_8393)
   m3gacpail heparan sulfate + PE-LD pool → pmet_HMR_8393  (endoplasmic reticulum)
   Genes: PIGF or PIGO or PIGG

16. (No1) (HMR_8393No1)
   pmet_HMR_8393 [endoplasmic reticulum] + 2.8935e-08 prot_Q07326 [extracellular] → 1,2-diacylglycerol-LD-PE pool [endoplasmic reticulum] + em3gacpail heparan sulfate [endoplasmic reticulum]
   Genes: PIGF

17. (arm) (arm_HMR_8395)
   em3gacpail heparan sulfate + PE-LD pool → pmet_HMR_8395  (endoplasmic reticulum)
   Genes: PIGF or PIGG

18. (No1) (HMR_8395No1)
   2.8935e-08 prot_Q07326 [extracellular] + pmet_HMR_8395 [endoplasmic reticulum] → 1,2-diacylglycerol-LD-PE pool [endoplasmic reticulum] + emem2gacpail heparan sulfate [endoplasmic reticulum]
   Genes: PIGF

19. (No1) (HMR_8399No1)
   emem2gacpail heparan sulfate [endoplasmic reticulum] + PE-LD pool [endoplasmic reticulum] + 2.8935e-08 prot_O95427 [extracellular] → 1,2-diacylglycerol-LD-PE pool [endoplasmic reticulum] + gpi heparan sulfate [endoplasmic reticulum]
   Genes: PIGN

20. (No1) (HMR_8404No1)
   glycophosphatidylinositol-(GPI)-anchored-protein-precursor [endoplasmic reticulum] + gpi heparan sulfate [endoplasmic reticulum] + 7.0146e-10 prot_O43292 [extracellular] + 7.0146e-10 prot_Q92643 [extracellular] + 7.0146e-10 prot_Q969N2 [extracellular] + 7.0146e-10 prot_Q96S52 [extracellular] + 7.0146e-10 prot_Q9H490 [extracellular] → gpi_prot heparan sulfate [endoplasmic reticulum] + gpi_sig [endoplasmic reticulum]
   Genes: PIGS and PIGU and PIGT and PIGK and GPAA1

21. (No1) (HMR_8405No1)
   gpi_prot heparan sulfate [endoplasmic reticulum] + H2O [endoplasmic reticulum] + 2.2011e-08 prot_Q75T13 [extracellular] → dgpi_prot heparan sulfate [endoplasmic reticulum] + H+ [endoplasmic reticulum] + palmitate [endoplasmic reticulum]
   Genes: PGAP1

22. (No2) (HMR_8395No2)
   2.8935e-08 prot_Q5H8A4 [extracellular] + pmet_HMR_8395 [endoplasmic reticulum] → 1,2-diacylglycerol-LD-PE pool [endoplasmic reticulum] + emem2gacpail heparan sulfate [endoplasmic reticulum]
   Genes: PIGG

23. (No1) (HMR_8397No1)
   em3gacpail heparan sulfate [endoplasmic reticulum] + PE-LD pool [endoplasmic reticulum] + 2.8935e-08 prot_O95427 [extracellular] → 1,2-diacylglycerol-LD-PE pool [endoplasmic reticulum] + em2emgacpail heparan sulfate [endoplasmic reticulum]
   Genes: PIGN

24. (No1) (HMR_8390No1)
   dolichyl-phosphate-D-mannose [endoplasmic reticulum] + em2emgacpail heparan sulfate [endoplasmic reticulum] + 5.0875e-08 prot_Q86VD9 [extracellular] → dolichyl-phosphate [endoplasmic reticulum] + H+ [endoplasmic reticulum] + mem2emgacpail heparan sulfate [endoplasmic reticulum]
   Genes: PIGZ

25. (No1) (HMR_8407No1)
   glycophosphatidylinositol-(GPI)-anchored-protein-precursor [endoplasmic reticulum] + mem2emgacpail heparan sulfate [endoplasmic reticulum] + 7.0146e-10 prot_O43292 [extracellular] + 7.0146e-10 prot_Q92643 [extracellular] + 7.0146e-10 prot_Q969N2 [extracellular] + 7.0146e-10 prot_Q96S52 [extracellular] + 7.0146e-10 prot_Q9H490 [extracellular] → gpi_sig [endoplasmic reticulum] + mem2emgacpail_prot heparan sulfate [endoplasmic reticulum]
   Genes: PIGS and PIGU and PIGT and PIGK and GPAA1

26. (arm) (arm_HMR_8398)
   em2emgacpail heparan sulfate + PE-LD pool → pmet_HMR_8398  (endoplasmic reticulum)
   Genes: PIGF or PIGG

27. (No1) (HMR_8398No1)
   2.8935e-08 prot_Q07326 [extracellular] + pmet_HMR_8398 [endoplasmic reticulum] → 1,2-diacylglycerol-LD-PE pool [endoplasmic reticulum] + gpi heparan sulfate [endoplasmic reticulum]
   Genes: PIGF

28. (No2) (HMR_8398No2)
   2.8935e-08 prot_Q5H8A4 [extracellular] + pmet_HMR_8398 [endoplasmic reticulum] → 1,2-diacylglycerol-LD-PE pool [endoplasmic reticulum] + gpi heparan sulfate [endoplasmic reticulum]
   Genes: PIGG

29. (No1) (HMR_8402No1)
   em2emgacpail heparan sulfate [endoplasmic reticulum] + glycophosphatidylinositol-(GPI)-anchored-protein-precursor [endoplasmic reticulum] + 7.0146e-10 prot_O43292 [extracellular] + 7.0146e-10 prot_Q92643 [extracellular] + 7.0146e-10 prot_Q969N2 [extracellular] + 7.0146e-10 prot_Q96S52 [extracellular] + 7.0146e-10 prot_Q9H490 [extracellular] → em2emgacpail_prot heparan sulfate [endoplasmic reticulum] + gpi_sig [endoplasmic reticulum]
   Genes: PIGS and PIGU and PIGT and PIGK and GPAA1

30. (No1) (HMR_8403No1)
   em2emgacpail_prot heparan sulfate [endoplasmic reticulum] + H2O [endoplasmic reticulum] + 2.2011e-08 prot_Q75T13 [extracellular] → dem2emgacpail_prot heparan sulfate [endoplasmic reticulum] + H+ [endoplasmic reticulum] + palmitate [endoplasmic reticulum]
   Genes: PGAP1

31. (No2) (HMR_8393No2)
   pmet_HMR_8393 [endoplasmic reticulum] + 2.8935e-08 prot_Q8TEQ8 [extracellular] → 1,2-diacylglycerol-LD-PE pool [endoplasmic reticulum] + em3gacpail heparan sulfate [endoplasmic reticulum]
   Genes: PIGO

32. (No3) (HMR_8393No3)
   pmet_HMR_8393 [endoplasmic reticulum] + 2.8935e-08 prot_Q5H8A4 [extracellular] → 1,2-diacylglycerol-LD-PE pool [endoplasmic reticulum] + em3gacpail heparan sulfate [endoplasmic reticulum]
   Genes: PIGG

33. (No1) (HMR_8394No1)
   m3gacpail heparan sulfate [endoplasmic reticulum] + PE-LD pool [endoplasmic reticulum] + 2.8935e-08 prot_O95427 [extracellular] → 1,2-diacylglycerol-LD-PE pool [endoplasmic reticulum] + m2emgacpail heparan sulfate [endoplasmic reticulum]
   Genes: PIGN

34. (No1) (HMR_8389No1)
   dolichyl-phosphate-D-mannose [endoplasmic reticulum] + m2emgacpail heparan sulfate [endoplasmic reticulum] + 5.0875e-08 prot_Q86VD9 [extracellular] → dolichyl-phosphate [endoplasmic reticulum] + H+ [endoplasmic reticulum] + m3emgacpail heparan sulfate [endoplasmic reticulum]
   Genes: PIGZ

35. (arm) (arm_HMR_8401)
   m3emgacpail heparan sulfate + PE-LD pool → pmet_HMR_8401  (endoplasmic reticulum)
   Genes: PIGF or PIGO or PIGG

36. (No1) (HMR_8401No1)
   2.8935e-08 prot_Q07326 [extracellular] + pmet_HMR_8401 [endoplasmic reticulum] → 1,2-diacylglycerol-LD-PE pool [endoplasmic reticulum] + mem2emgacpail heparan sulfate [endoplasmic reticulum]
   Genes: PIGF

37. (No2) (HMR_8401No2)
   2.8935e-08 prot_Q8TEQ8 [extracellular] + pmet_HMR_8401 [endoplasmic reticulum] → 1,2-diacylglycerol-LD-PE pool [endoplasmic reticulum] + mem2emgacpail heparan sulfate [endoplasmic reticulum]
   Genes: PIGO

38. (No3) (HMR_8401No3)
   2.8935e-08 prot_Q5H8A4 [extracellular] + pmet_HMR_8401 [endoplasmic reticulum] → 1,2-diacylglycerol-LD-PE pool [endoplasmic reticulum] + mem2emgacpail heparan sulfate [endoplasmic reticulum]
   Genes: PIGG

39. (arm) (arm_HMR_8396)
   m2emgacpail heparan sulfate + PE-LD pool → pmet_HMR_8396  (endoplasmic reticulum)
   Genes: PIGF or PIGO or PIGG

40. (No1) (HMR_8396No1)
   2.8935e-08 prot_Q07326 [extracellular] + pmet_HMR_8396 [endoplasmic reticulum] → 1,2-diacylglycerol-LD-PE pool [endoplasmic reticulum] + em2emgacpail heparan sulfate [endoplasmic reticulum]
   Genes: PIGF

41. (No2) (HMR_8396No2)
   2.8935e-08 prot_Q8TEQ8 [extracellular] + pmet_HMR_8396 [endoplasmic reticulum] → 1,2-diacylglycerol-LD-PE pool [endoplasmic reticulum] + em2emgacpail heparan sulfate [endoplasmic reticulum]
   Genes: PIGO

42. (No3) (HMR_8396No3)
   2.8935e-08 prot_Q5H8A4 [extracellular] + pmet_HMR_8396 [endoplasmic reticulum] → 1,2-diacylglycerol-LD-PE pool [endoplasmic reticulum] + em2emgacpail heparan sulfate [endoplasmic reticulum]
   Genes: PIGG

43. (No1) (HMR_8406No1)
   glycophosphatidylinositol-(GPI)-anchored-protein-precursor [endoplasmic reticulum] + m3gacpail heparan sulfate [endoplasmic reticulum] + 7.0146e-10 prot_O43292 [extracellular] + 7.0146e-10 prot_Q92643 [extracellular] + 7.0146e-10 prot_Q969N2 [extracellular] + 7.0146e-10 prot_Q96S52 [extracellular] + 7.0146e-10 prot_Q9H490 [extracellular] → gpi_sig [endoplasmic reticulum] + m3gacpail_prot heparan sulfate [endoplasmic reticulum]
   Genes: PIGS and PIGU and PIGT and PIGK and GPAA1

44. (No1) (HMR_8392No1)
   m2gacpail heparan sulfate [endoplasmic reticulum] + PE-LD pool [endoplasmic reticulum] + 2.8935e-08 prot_O95427 [extracellular] → 1,2-diacylglycerol-LD-PE pool [endoplasmic reticulum] + memgacpail heparan sulfate [endoplasmic reticulum]
   Genes: PIGN

45. (No1) (HMR_8388No1)
   dolichyl-phosphate-D-mannose [endoplasmic reticulum] + memgacpail heparan sulfate [endoplasmic reticulum] + 5.0875e-08 prot_Q92521 [extracellular] → dolichyl-phosphate [endoplasmic reticulum] + H+ [endoplasmic reticulum] + m2emgacpail heparan sulfate [endoplasmic reticulum]
   Genes: PIGB

46. (No1) (HMR_8391No1)
   mgacpail heparan sulfate [endoplasmic reticulum] + PE-LD pool [endoplasmic reticulum] + 2.8935e-08 prot_O95427 [extracellular] → 1,2-diacylglycerol-LD-PE pool [endoplasmic reticulum] + emgacpail heparan sulfate [endoplasmic reticulum]
   Genes: PIGN

47. (No1) (HMR_8387No1)
   dolichyl-phosphate-D-mannose [endoplasmic reticulum] + emgacpail heparan sulfate [endoplasmic reticulum] + 5.0875e-08 prot_Q9NUD9 [extracellular] → dolichyl-phosphate [endoplasmic reticulum] + H+ [endoplasmic reticulum] + memgacpail heparan sulfate [endoplasmic reticulum]
   Genes: PIGV

48. (No2) (HMR_7185No2)
   2.4155e-07 prot_Q15034 [extracellular] + pmet_HMR_7185 [endoplasmic reticulum] → H+ [endoplasmic reticulum] + N-acetyl-D-glucosaminylphosphatidylinositol [endoplasmic reticulum] + UDP [endoplasmic reticulum]
   Genes: HERC3

49. (No3) (HMR_7185No3)
   0.00029869 prot_Q96I23 [extracellular] + pmet_HMR_7185 [endoplasmic reticulum] → H+ [endoplasmic reticulum] + N-acetyl-D-glucosaminylphosphatidylinositol [endoplasmic reticulum] + UDP [endoplasmic reticulum]
   Genes: PYURF

50. (No4) (HMR_7185No4)
   0.00029869 prot_P57054 [extracellular] + pmet_HMR_7185 [endoplasmic reticulum] → H+ [endoplasmic reticulum] + N-acetyl-D-glucosaminylphosphatidylinositol [endoplasmic reticulum] + UDP [endoplasmic reticulum]
   Genes: PIGP